A KEGG organism pathway
Organism: Bombus vosnesenskii (yellow-faced bumblebee) (Eukaryotes > Animals > Insects > Hymenoptera) (part 8 of 9)
Genes are placed on KEGG's reference pathway by orthology. The organism may not use every step.

## Further reactions
  sn-Glycerol 3-phosphate <=> Glycerol. ATP + Glycerol <=> ADP + sn-Glycerol 3-phosphate (R00847, EC 2.7.1.30). Catalysed by glycerol kinase: Gk2 (117238347), Gk1 (117239634), 117243108.
  sn-Glycerol 3-phosphate <=> Glycerone phosphate. sn-Glycerol 3-phosphate + FAD <=> Glycerone phosphate + FADH2 (R00848, EC 1.1.5.3). Catalysed by glycerol-3-phosphate dehydrogenase: Gpo1 (117236450).
  Acylglycerone phosphate <=> O-Alkylglycerone phosphate. Acylglycerone phosphate + Long-chain alcohol <=> O-Alkylglycerone phosphate + Long-chain acid anion (R04311, EC 2.5.1.26). Catalysed by alkyldihydroxyacetonephosphate synthase: Agps (117235244).
  1-Alkyl-2-acetyl-sn-glycerol <=> 2-Acetyl-1-alkyl-sn-glycero-3-phosphocholine. CDP-choline + 1-Alkyl-2-acetyl-sn-glycerol <=> CMP + 2-Acetyl-1-alkyl-sn-glycero-3-phosphocholine (R04321, EC 2.7.8.2). Catalysed by choline/ethanolamine phosphotransferase: bbc.
  2-Acetyl-1-alkyl-sn-glycero-3-phosphocholine <=> 1-Organyl-2-lyso-sn-glycero-3-phosphocholine. Acetyl-CoA + 1-Organyl-2-lyso-sn-glycero-3-phosphocholine <=> CoA + 2-Acetyl-1-alkyl-sn-glycero-3-phosphocholine (R03437, EC 2.3.1.67). Catalysed by lysophosphatidylcholine acyltransferase / lyso-PAF acetyltransferase: LPCAT (117235241).
  1-Organyl-2-lyso-sn-glycero-3-phosphocholine <=> 1-Radyl-2-acyl-sn-glycero-3-phosphocholine. Acyl-CoA + 1-Organyl-2-lyso-sn-glycero-3-phosphocholine <=> CoA + 1-Radyl-2-acyl-sn-glycero-3-phosphocholine (R03438, EC 2.3.1.23). Catalysed by lysophosphatidylcholine acyltransferase / lyso-PAF acetyltransferase: LPCAT.
  1-Organyl-2-lyso-sn-glycero-3-phosphocholine <=> 1-Radyl-2-acyl-sn-glycero-3-phosphocholine. 1-Radyl-2-acyl-sn-glycero-3-phosphocholine + H2O <=> 1-Organyl-2-lyso-sn-glycero-3-phosphocholine + Carboxylate (R07387, EC 3.1.1.4). Catalysed by secretory phospholipase A2: Pla2, 117232812, 117232898, 117240887, GXIVsPLA2; calcium-independent phospholipase A2: iPLA2-VIA.
  2-Acetyl-1-alkyl-sn-glycero-3-phosphocholine <=> 1-Organyl-2-lyso-sn-glycero-3-phosphocholine. 2-Acetyl-1-alkyl-sn-glycero-3-phosphocholine + H2O <=> 1-Organyl-2-lyso-sn-glycero-3-phosphocholine + Acetate (R04452, EC 3.1.1.47). Catalysed by platelet-activating factor acetylhydrolase IB subunit alpha: Lis-1 (117232667).
  1,2-Diacyl-sn-glycerol <=> Phosphatidate. ATP + 1,2-Diacyl-sn-glycerol <=> ADP + Phosphatidate (R02240, EC 2.7.1.107). Catalysed by diacylglycerol kinase (ATP): Dgkepsilon (117232233), rdgA (117233280), 117234792, Dgk (117235816), 117237152.
  N-Acetyl-D-glucosamine 6-phosphate <=> D-Glucosamine 6-phosphate. N-Acetyl-D-glucosamine 6-phosphate + H2O <=> D-Glucosamine 6-phosphate + Acetate (R02059, EC 3.5.1.25). Catalysed by N-acetylglucosamine-6-phosphate deacetylase: 117230189.
  3-(Methylthio)propanoate <=> 1,2-Dihydroxy-5-(methylthio)pent-1-en-3-one. 1,2-Dihydroxy-5-(methylthio)pent-1-en-3-one + Oxygen <=> 3-(Methylthio)propanoate + Formate + CO (R07363, EC 1.13.11.53). Catalysed by 1,2-dihydroxy-3-keto-5-methylthiopentene dioxygenase: Adi1.
  Phytic acid <=> 1-Diphosinositol pentakisphosphate. ATP + Phytic acid <=> ADP + 1-Diphosinositol pentakisphosphate (R05799, EC 2.7.4.24). Catalysed by inositol-hexakisphosphate/diphosphoinositol-pentakisphosphate 1-kinase: l(1)G0196 (117243275).
  1-Diphosinositol pentakisphosphate <=> 1D-myo-Inositol 1,5-bis(diphosphate) 2,3,4,6-tetrakisphosphate. ATP + 1-Diphosinositol pentakisphosphate <=> ADP + 1D-myo-Inositol 1,5-bis(diphosphate) 2,3,4,6-tetrakisphosphate (R10548, EC 2.7.4.21). Catalysed by inositol-hexakisphosphate 5-kinase: Ip6k (117238271).
  Phytic acid <=> 5-PP-InsP5. ATP + Phytic acid <=> ADP + 5-PP-InsP5 (R09087, EC 2.7.4.21). Catalysed by inositol-hexakisphosphate 5-kinase: Ip6k.
  5-PP-InsP5 <=> 1D-myo-Inositol 1,5-bis(diphosphate) 2,3,4,6-tetrakisphosphate. ATP + 5-PP-InsP5 <=> ADP + 1D-myo-Inositol 1,5-bis(diphosphate) 2,3,4,6-tetrakisphosphate (R08964, EC 2.7.4.24). Catalysed by inositol-hexakisphosphate/diphosphoinositol-pentakisphosphate 1-kinase: l(1)G0196.
  1-Acylglycerol <=> 1-Acyl-sn-glycerol 3-phosphate. ATP + 1-Acylglycerol <=> ADP + 1-Acyl-sn-glycerol 3-phosphate (R02757, EC 2.7.1.94). Catalysed by acylglycerol kinase: Mulk (117232084).
  1-Acylglycerol <=> 1,2-Diacyl-sn-glycerol. Acyl-CoA + 1-Acylglycerol <=> CoA + 1,2-Diacyl-sn-glycerol (R03755, EC 2.3.1.22). Catalysed by 2-acylglycerol O-acyltransferase 1: 117240347, 117240348, 117240350, 117240352.
  1-Acylglycerol <=> 1,2-Diacyl-sn-glycerol. 2,3-Dehydroacyl-CoA + 1-Acylglycerol <=> CoA + 1,2-Diacyl-sn-glycerol (R03756, EC 2.3.1.22). Catalysed by 2-acylglycerol O-acyltransferase 1: 117240347, 117240348, 117240350, 117240352.
  Globotriaosylceramide <=> Globoside. H2O + Globoside <=> N-Acetyl-D-galactosamine + Globotriaosylceramide (R05963, EC 3.2.1.52). Catalysed by hexosaminidase: 117230346, Hexo1.
  Globoside <=> IV4-alpha-Gal-Gb4Cer. UDP-D-galactose + Globoside <=> UDP + IV4-alpha-Gal-Gb4Cer (R11376, EC 2.4.1.228). Catalysed by lactosylceramide 4-alpha-galactosyltransferase: 117233190.
  NORint <=> NOR2 antigen. UDP-D-galactose + NORint <=> UDP + NOR2 antigen (R11377, EC 2.4.1.228). Catalysed by lactosylceramide 4-alpha-galactosyltransferase: 117233190.
  GM2 <=> GM1. GM1 + H2O <=> GM2 + D-Galactose (R06010, EC 3.2.1.23). Catalysed by beta-galactosidase: 117242768.
  GM3 <=> GM2. GM2 + H2O <=> GM3 + N-Acetyl-D-galactosamine (R06004, EC 3.2.1.52). Catalysed by hexosaminidase: 117230346, Hexo1.
  Phosphatidylethanolamine <=> Phosphatidate. Phosphatidylethanolamine + H2O <=> Ethanolamine + Phosphatidate (R02051, EC 3.1.4.4). Catalysed by phospholipase D1/2: Pld; phospholipase D3/4: 117238488.
  CDP-diacylglycerol <=> Phosphatidylglycerophosphate. CDP-diacylglycerol + sn-Glycerol 3-phosphate <=> CMP + Phosphatidylglycerophosphate (R01801, EC 2.7.8.5). Catalysed by CDP-diacylglycerol---glycerol-3-phosphate 3-phosphatidyltransferase: PGS1 (117242870).
  CDP-diacylglycerol + Phosphatidylglycerol <=> Cardiolipin. Phosphatidylglycerol + CDP-diacylglycerol <=> Cardiolipin + CMP (R02030, EC 2.7.8.41). Catalysed by cardiolipin synthase (CMP-forming): CLS (117231052).
  D-Glucose 6-phosphate <=> D-Glucose. ATP + D-Glucose <=> ADP + D-Glucose 6-phosphate (R00299, EC 2.7.1.1). Catalysed by hexokinase: Hex-A, 117233698.
  D-Glucose 6-phosphate <=> D-Fructose 6-phosphate (R00771, EC 5.3.1.9). Catalysed by glucose-6-phosphate isomerase: Pgi.
  D-Glucose 6-phosphate <=> 1D-myo-Inositol 3-phosphate (R07324, EC 5.5.1.4). Catalysed by myo-inositol-1-phosphate synthase: Inos (117237148).
  Lactosylceramide <=> Glucosylceramide. Lactosylceramide + H2O <=> Glucosylceramide + D-Galactose (R03355, EC 3.2.1.23). Catalysed by beta-galactosidase: 117242768.
  Lactosylceramide sulfate <=> Gangliotriaosylceramide-II3 sulfate. Gangliotriaosylceramide-II3 sulfate + H2O <=> Lactosylceramide sulfate + N-Acetyl-D-galactosamine (R12963, EC 3.2.1.52). Catalysed by hexosaminidase: 117230346, Hexo1.
  Glutathione <=> Cys-Gly. Glutathione + H2O <=> Cys-Gly + L-Glutamate (R00494, EC 3.4.19.13). Catalysed by gamma-glutamyltranspeptidase / glutathione hydrolase / leukotriene-C4 hydrolase: 117230952, 117239721.
  Cys-Gly <=> Glycine + L-Cysteine. Cys-Gly + H2O <=> L-Cysteine + Glycine (R00899, EC 3.4.11.1, 3.4.11.2). Catalysed by leucyl aminopeptidase: Dip-B (117230782); aminopeptidase N: superdeath (117233814), 117238164, 117242942.
  Glutathione <=> (5-L-Glutamyl)-L-amino acid. Glutathione + L-Amino acid <=> Cys-Gly + (5-L-Glutamyl)-L-amino acid (R01262, EC 2.3.2.2). Catalysed by gamma-glutamyltranspeptidase / glutathione hydrolase / leukotriene-C4 hydrolase: 117230952, 117239721.
  (5-L-Glutamyl)-L-amino acid <=> 5-Oxoproline. (5-L-Glutamyl)-L-amino acid <=> 5-Oxoproline + L-Amino acid (R03749, EC 4.3.2.9). Catalysed by gamma-glutamylcyclotransferase: 117243262.
  Glutathione <=> R-S-Glutathione. RX + Glutathione <=> Halide + R-S-Glutathione (R03522, EC 2.5.1.18). Catalysed by glutathione S-transferase: 117230398, 117230545, 117236127, 117236837, 117236856, 117237813, 117238433, 117238918, gfzf (117239262), 117241098, 117242081; prostaglandin-H2 D-isomerase / glutathione transferase: GstS4 (117231921), 117237744, 117238452, 117238817, 117238885, 117238888, 117240100, GstS1 (117240358), 117240371, 117240504, 117240517, 117240698, 117240871, 117240872, 117240882, 117240931, 117240932, 117240940, 117240966, 117241002, 117241062, 117241064, 117241092, 117241096, 117241134, 117241180, 117241186, 117241187, 117241269, 117241271, 117241274, 117241455, 117241457, 117241571.
  R-S-Glutathione <=> R-S-Cysteinylglycine. R-S-Glutathione + H2O <=> R-S-Cysteinylglycine + L-Glutamate (R03916, EC 2.3.2.2). Catalysed by gamma-glutamyltranspeptidase / glutathione hydrolase / leukotriene-C4 hydrolase: 117230952, 117239721.
  R-S-Cysteinylglycine <=> S-Substituted L-cysteine. R-S-Cysteinylglycine + H2O <=> S-Substituted L-cysteine + Glycine (R04951, EC 3.4.11.1, 3.4.11.2). Catalysed by leucyl aminopeptidase: Dip-B; aminopeptidase N: superdeath, 117238164, 117242942.
  Glutathione <=> 5-Oxoproline + Cys-Gly. Glutathione <=> Cys-Gly + 5-Oxoproline (R11861, EC 4.3.2.7). Catalysed by glutathione-specific gamma-glutamylcyclotransferase: 117237440, 117238502.
  Glutathione disulfide <=> Glutathione. Insulin + 2 Glutathione <=> Reduced insulin + Glutathione disulfide (R02824, EC 1.8.4.2). Catalysed by protein-disulfide reductase (glutathione): 117233839.
  Glutathione disulfide <=> Glutathione. Lipid hydroperoxide + 2 Glutathione <=> Lipid + Glutathione disulfide + 2 H2O (R03167, EC 1.11.1.12). Catalysed by phospholipid-hydroperoxide glutathione peroxidase: 117231056.
  Glutathione disulfide <=> Glutathione. Protein dithiol + Glutathione disulfide <=> Protein disulfide + 2 Glutathione (R03915, EC 1.8.4.2). Catalysed by protein-disulfide reductase (glutathione): 117233839.
  Glutathione disulfide <=> Glutathione. 2 Glutathione + ROOH <=> Glutathione disulfide + H2O + ROH (R12578, EC 1.11.1.27). Catalysed by peroxiredoxin 6: Prx6a.
  Lc4Cer <=> IV2Fuc-Lc4Cer. GDP-L-fucose + Lc4Cer <=> GDP + IV2Fuc-Lc4Cer (R06156, EC 2.4.1.69). Catalysed by galactoside 2-L-fucosyltransferase 1/2: 117230790.
  (Gal)3 (Glc)1 (GlcNAc)1 (Cer)1 <=> Type IB glycolipid. GDP-L-fucose + G00038 <=> GDP + Type IB glycolipid (R06170, EC 2.4.1.69). Catalysed by galactoside 2-L-fucosyltransferase 1/2: 117230790.
  IV3Gala-nLc4-Cer <=> Type II B antigen. GDP-L-fucose + IV3Gala-nLc4-Cer <=> GDP + Type II B antigen (R06027, EC 2.4.1.-). Catalysed by galactoside 2-L-fucosyltransferase 1/2: 117230790.
  Paragloboside <=> IV2Fuc-nLc4Cer. GDP-L-fucose + Paragloboside <=> GDP + IV2Fuc-nLc4Cer (R06024, EC 2.4.1.69). Catalysed by galactoside 2-L-fucosyltransferase 1/2: 117230790.
  Paragloboside <=> IV4Gala-nLc4-Cer. UDP-D-galactose + Paragloboside <=> UDP + IV4Gala-nLc4-Cer (R11375, EC 2.4.1.228). Catalysed by lactosylceramide 4-alpha-galactosyltransferase: 117233190.
  Dolichyl diphosphate <=> Dolichyl phosphate. Dolichyl diphosphate + H2O <=> Dolichyl phosphate + Orthophosphate (R01004, EC 3.6.1.43). Catalysed by dolichyldiphosphatase: 117243279.
  Pyridoxal <=> Pyridoxal phosphate. Pyridoxal phosphate + H2O <=> Pyridoxal + Orthophosphate (R00173, EC 3.1.3.74). Catalysed by pyridoxal phosphate phosphatase PHOSPHO2: 117241976.
  L-Asparagine <=> L-Aspartate. L-Asparagine + H2O <=> L-Aspartate + Ammonia (R00485, EC 3.5.1.1). Catalysed by L-asparaginase / beta-aspartyl-peptidase: 117230698.
  L-Asparagine <=> L-Aspartate. ATP + L-Aspartate + L-Glutamine + H2O <=> AMP + Diphosphate + L-Asparagine + L-Glutamate (R00578, EC 6.3.5.4). Catalysed by asparagine synthase (glutamine-hydrolysing): AsnS (117241999).
  IDP <=> IMP. IDP + H2O <=> IMP + Orthophosphate (R00961, EC 3.6.1.6). Catalysed by ectonucleoside triphosphate diphosphohydrolase 5/6: 117240647; soluble calcium-activated nucleotidase 1: 117231539.
  ITP <=> IMP. ITP + H2O <=> IMP + Diphosphate (R00720, EC 3.6.1.66). Catalysed by XTP/dITP diphosphohydrolase: 117231570.
  ITP <=> IDP. ATP + IDP <=> ADP + ITP (R00722, EC 2.7.4.6). Catalysed by nucleoside-diphosphate kinase: nmdyn-D7, awd, 117237567.
  Ethanol <=> Acetaldehyde. Ethanol + NADP+ <=> Acetaldehyde + NADPH + H+ (R00746, EC 1.1.1.2). Catalysed by alcohol dehydrogenase (NADP+): 117232565, 117243004.
  Ethanol <=> Acetaldehyde. Ethanol + NAD+ <=> Acetaldehyde + NADH + H+ (R00754, EC 1.1.1.1). Catalysed by S-(hydroxymethyl)glutathione dehydrogenase / alcohol dehydrogenase: Fdh.
  D-Sorbitol <=> D-Fructose. D-Sorbitol + NAD+ <=> D-Fructose + NADH + H+ (R00875, EC 1.1.1.14). Catalysed by L-iditol 2-dehydrogenase: 117233279.
  P1,P4-Bis(5'-uridyl) tetraphosphate <=> UTP. P1,P4-Bis(5'-uridyl) tetraphosphate + H2O <=> UTP + UMP (R00969, EC 3.6.1.17). Catalysed by bis(5'-nucleosidyl)-tetraphosphatase: Apf.
  Dolichyl phosphate D-mannose <=> GDP-mannose + Dolichyl phosphate. GDP-mannose + Dolichyl phosphate <=> GDP + Dolichyl phosphate D-mannose (R01009, EC 2.4.1.83). Catalysed by dolichol-phosphate mannosyltransferase: Dpm1 (117234060); dolichol-phosphate mannosyltransferase subunit 3: Dpm3 (117235165).
  D-Ribose <=> D-Ribose 5-phosphate. ATP + D-Ribose <=> ADP + D-Ribose 5-phosphate (R01051, EC 2.7.1.15). Catalysed by ribokinase: 117243512.
  ADP-ribose <=> D-Ribose 5-phosphate. ADP-ribose + H2O <=> AMP + D-Ribose 5-phosphate (R01054, EC 3.6.1.13). Catalysed by ADP-ribose diphosphatase: 117240012.
  Histamine <=> L-Histidine. L-Histidine <=> Histamine + CO2 (R01167, EC 4.1.1.22). Catalysed by histidine decarboxylase: Hdc (117238954).
  P1,P4-Bis(5'-guanosyl) tetraphosphate <=> GTP. P1,P4-Bis(5'-guanosyl) tetraphosphate + H2O <=> GTP + GMP (R01232, EC 3.6.1.17). Catalysed by bis(5'-nucleosidyl)-tetraphosphatase: Apf.
  Acyl-[acyl-carrier protein] <=> trans-2,3-Dehydroacyl-[acyl-carrier protein]. Acyl-[acyl-carrier protein] + NADP+ <=> trans-2,3-Dehydroacyl-[acyl-carrier protein] + NADPH + H+ (R01404, EC 1.3.1.-). Catalysed by fatty acid synthase, animal type: 117232671, FASN1; mitochondrial enoyl-[acyl-carrier protein] reductase / trans-2-enoyl-CoA reductase: 117241787.
  D-Xylose <=> D-Xylonolactone. D-Xylose + NADP+ <=> D-Xylonolactone + NADPH + H+ (R01430, EC 1.1.1.179). Catalysed by dihydrodiol dehydrogenase / D-xylose 1-dehydrogenase (NADP): 117239503.
  D-Xylose <=> Xylitol. Xylitol + NADP+ <=> D-Xylose + NADPH + H+ (R01431, EC 1.1.1.21). Catalysed by aldehyde reductase: 117240154, 117240155, 117240156.
  Cob(I)alamin <=> Cobamide coenzyme. ATP + Cob(I)alamin <=> Triphosphate + Cobamide coenzyme (R01492, EC 2.5.1.17). Catalysed by cob(I)alamin adenosyltransferase: 117238326.
  Deoxycytidine <=> dCMP. dCMP + H2O <=> Deoxycytidine + Orthophosphate (R01664, EC 3.1.3.5, 3.1.3.89). Catalysed by 5'-nucleotidase: Nt5b; 5'-deoxynucleotidase: 117234002; 5'-nucleotidase: 117243346.
  Deoxycytidine <=> dCMP. ATP + Deoxycytidine <=> ADP + dCMP (R01666, EC 2.7.1.145). Catalysed by deoxynucleoside kinase: dnk.
  Pyridoxal <=> Pyridoxamine. Pyridoxamine + H2O + Oxygen <=> Pyridoxal + Ammonia + Hydrogen peroxide (R01710, EC 1.4.3.5). Catalysed by pyridoxamine 5'-phosphate oxidase: 117235120, 117237946.
  Pyridoxal <=> Pyridoxine. Pyridoxine + Oxygen <=> Pyridoxal + Hydrogen peroxide (R01711, EC 1.4.3.5). Catalysed by pyridoxamine 5'-phosphate oxidase: 117235120, 117237946.
  (R)-S-Lactoylglutathione <=> (R)-Lactate. (R)-S-Lactoylglutathione + H2O <=> Glutathione + (R)-Lactate (R01736, EC 3.1.2.6). Catalysed by hydroxyacylglutathione hydrolase: 117242142.
  D-Sorbitol <=> alpha-D-Glucose. D-Sorbitol + NADP+ <=> alpha-D-Glucose + NADPH + H+ (R01787, EC 1.1.1.21). Catalysed by aldehyde reductase: 117240154, 117240155, 117240156.
  D-Glucosamine <=> D-Glucosamine 6-phosphate. ATP + D-Glucosamine <=> ADP + D-Glucosamine 6-phosphate (R01961, EC 2.7.1.1). Catalysed by hexokinase: Hex-A, 117233698.
  Imidazole-4-acetaldehyde <=> Imidazole-4-acetate. Imidazole-4-acetaldehyde + NAD+ + H2O <=> Imidazole-4-acetate + NADH + H+ (R04065, EC 1.2.1.3). Catalysed by aldehyde dehydrogenase (NAD+): Aldh, 117242272; aldehyde dehydrogenase family 7 member A1: Aldh7A1.
  N-Methylhistamine <=> Methylimidazole acetaldehyde. N-Methylhistamine + H2O + Oxygen <=> Methylimidazole acetaldehyde + Ammonia + Hydrogen peroxide (R04674, EC 1.4.3.4). Catalysed by monoamine oxidase: 117242781.
  Methylimidazole acetaldehyde <=> Methylimidazoleacetic acid. Methylimidazole acetaldehyde + NAD+ + H2O <=> Methylimidazoleacetic acid + NADH + H+ (R04996, EC 1.2.1.5). Catalysed by aldehyde dehydrogenase (NAD(P)+): Aldh-III.
  5alpha-Pregnane-3,20-dione <=> Progesterone. 5alpha-Pregnane-3,20-dione + NADP+ <=> Progesterone + NADPH + H+ (R02208, EC 1.3.1.22). Catalysed by 3-oxo-5-alpha-steroid 4-dehydrogenase 3 / polyprenol reductase: 117238340.
  Arachidonate <=> Phosphatidylcholine. Phosphatidylcholine + H2O <=> 1-Acyl-sn-glycero-3-phosphocholine + Arachidonate (R01317, EC 3.1.1.4). Catalysed by secretory phospholipase A2: Pla2, 117232812, 117232898, 117240887, GXIVsPLA2; calcium-independent phospholipase A2: iPLA2-VIA.
  Prostaglandin D2 <=> Prostaglandin H2. Prostaglandin H2 <=> Prostaglandin D2 (R02266, EC 5.3.99.2). Catalysed by prostaglandin-H2 D-isomerase / glutathione transferase: GstS4, 117237744, 117238452, 117238817, 117238885, 117238888, 117240100, GstS1, 117240371, 117240504, 117240517, 117240698, 117240871, 117240872, 117240882, 117240931, 117240932, 117240940, 117240966, 117241002, 117241062, 117241064, 117241092, 117241096, 117241134, 117241180, 117241186, 117241187, 117241269, 117241271, 117241274, 117241455, 117241457, 117241571.
  Nicotinamide-beta-riboside <=> Nicotinamide D-ribonucleotide. Nicotinamide D-ribonucleotide + H2O <=> Nicotinamide-beta-riboside + Orthophosphate (R02323, EC 3.1.3.5). Catalysed by 5'-nucleotidase: Nt5b; 5'-nucleotidase: 117243346.
  Nicotinamide-beta-riboside <=> Nicotinamide D-ribonucleotide. ATP + Nicotinamide-beta-riboside <=> ADP + Nicotinamide D-ribonucleotide (R02324, EC 2.7.1.22). Catalysed by nicotinamide/nicotinate riboside kinase: Nrk1.
  Bilirubin <=> Bilirubin beta-diglucuronide. 2 UDP-glucuronate + Bilirubin <=> 2 UDP + Bilirubin beta-diglucuronide (R02389, EC 2.4.1.17). Catalysed by glucuronosyltransferase: 117231400, 117231401, 117231402, 117232335, 117233074, 117233801, 117241042.
  Bilirubin <=> Biliverdin. Bilirubin + NAD+ <=> Biliverdin + NADH + H+ (R02391, EC 1.3.1.24). Catalysed by biliverdin reductase / flavin reductase: 117231092.
  Bilirubin <=> Biliverdin. Bilirubin + NADP+ <=> Biliverdin + NADPH + H+ (R02393, EC 1.3.1.24). Catalysed by biliverdin reductase / flavin reductase: 117231092.
  Cysteamine <=> Hypotaurine. Cysteamine + Oxygen <=> Hypotaurine (R02467, EC 1.13.11.19). Catalysed by cysteamine dioxygenase: 117241927.
  Deoxycytidine <=> Deoxyuridine. Deoxycytidine + H2O <=> Deoxyuridine + Ammonia (R02485, EC 3.5.4.5). Catalysed by cytidine deaminase: 117231413.
  Deoxyuridine <=> dUMP. ATP + Deoxyuridine <=> ADP + dUMP (R02099, EC 2.7.1.145). Catalysed by deoxynucleoside kinase: dnk.
  Deoxyuridine <=> dUMP. dUMP + H2O <=> Deoxyuridine + Orthophosphate (R02102, EC 3.1.3.5, 3.1.3.89). Catalysed by 5'-nucleotidase: Nt5b; 5'-deoxynucleotidase: 117234002; 5'-nucleotidase: 117243346.
  Deoxyuridine <=> Uracil. Deoxyuridine + Orthophosphate <=> Uracil + 2-Deoxy-D-ribose 1-phosphate (R02484, EC 2.4.2.3). Catalysed by uridine phosphorylase: 117242947.
  Cinnamoyl-CoA <=> trans-Cinnamate. ATP + trans-Cinnamate + CoA <=> AMP + Diphosphate + Cinnamoyl-CoA (R02255, EC 6.2.1.12). Catalysed by 4-coumarate--CoA ligase: 117231690, 117232455, 117242129.
  (R)-Lactaldehyde <=> Methylglyoxal. (R)-Lactaldehyde + NAD+ <=> Methylglyoxal + NADH + H+ (R02527, EC 1.1.1.79). Catalysed by glyoxylate/hydroxypyruvate reductase: 117231482, 117241767.
  (R)-S-Lactoylglutathione <=> Methylglyoxal. (R)-S-Lactoylglutathione <=> Glutathione + Methylglyoxal (R02530, EC 4.4.1.5). Catalysed by lactoylglutathione lyase: Glo1 (117234779).
  Prostaglandin E2 <=> Prostaglandin H2. Prostaglandin H2 <=> Prostaglandin E2 (R02265, EC 5.3.99.3). Catalysed by microsomal prostaglandin-E synthase 2: Su(P) (117237143); cytosolic prostaglandin-E synthase: p23 (117242847).
  N-Trimethyl-2-aminoethylphosphonate <=> CMP-N-trimethyl-2-aminoethylphosphonate. CTP + N-Trimethyl-2-aminoethylphosphonate <=> Diphosphate + CMP-N-trimethyl-2-aminoethylphosphonate (R02590, EC 2.7.7.15). Catalysed by choline-phosphate cytidylyltransferase: 117239194.
  CMP-N-trimethyl-2-aminoethylphosphonate <=> Diacylglyceryl-N-trimethyl-2-aminoethylphosphonate. CMP-N-trimethyl-2-aminoethylphosphonate + 1,2-Diacyl-sn-glycerol <=> CMP + Diacylglyceryl-N-trimethyl-2-aminoethylphosphonate (R04922, EC 2.7.8.2). Catalysed by choline/ethanolamine phosphotransferase: bbc.
  beta-D-Fructose 2,6-bisphosphate <=> beta-D-Fructose 6-phosphate. beta-D-Fructose 2,6-bisphosphate + H2O <=> beta-D-Fructose 6-phosphate + Orthophosphate (R02731, EC 3.1.3.46). Catalysed by 6-phosphofructo-2-kinase / fructose-2,6-biphosphatase 3: 117231671.
  beta-D-Fructose 6-phosphate <=> alpha-D-Glucose 6-phosphate. alpha-D-Glucose 6-phosphate <=> beta-D-Fructose 6-phosphate (R02740, EC 5.3.1.9). Catalysed by glucose-6-phosphate isomerase: Pgi.
  2-Deoxy-D-ribose 1-phosphate <=> 2-Deoxy-D-ribose 5-phosphate (R02749, EC 5.4.2.7). Catalysed by phosphoglucomutase / phosphopentomutase: Pgm2a.
  2-Deoxy-D-ribose 5-phosphate <=> D-Glyceraldehyde 3-phosphate. 2-Deoxy-D-ribose 5-phosphate <=> D-Glyceraldehyde 3-phosphate + Acetaldehyde (R01066, EC 4.1.2.4). Catalysed by deoxyribose-phosphate aldolase: Dera (117234492).
  2-Deoxy-D-ribose 5-phosphate <=> Deoxyribose. 2-Deoxy-D-ribose 5-phosphate + ADP <=> Deoxyribose + ATP (R02750, EC 2.7.1.15). Catalysed by ribokinase: 117243512.
  P1,P4-Bis(5'-xanthosyl) tetraphosphate <=> XTP. P1,P4-Bis(5'-xanthosyl) tetraphosphate + H2O <=> XTP + Xanthosine 5'-phosphate (R02805, EC 3.6.1.17). Catalysed by bis(5'-nucleosidyl)-tetraphosphatase: Apf.
  XTP <=> Xanthosine 5'-phosphate. XTP + H2O <=> Xanthosine 5'-phosphate + Diphosphate (R02720, EC 3.6.1.66). Catalysed by XTP/dITP diphosphohydrolase: 117231570.
  5-Hydroxyindoleacetaldehyde <=> Serotonin. Serotonin + H2O + Oxygen <=> 5-Hydroxyindoleacetaldehyde + Ammonia + Hydrogen peroxide (R02908, EC 1.4.3.4). Catalysed by monoamine oxidase: 117242781.
  Pantetheine <=> Pantetheine 4'-phosphate. ATP + Pantetheine <=> ADP + Pantetheine 4'-phosphate (R02971, EC 2.7.1.33). Catalysed by type II pantothenate kinase: fbl.
  5(S)-HPETE <=> 5(S)-HETE. 2 Glutathione + 5(S)-HPETE <=> Glutathione disulfide + 5(S)-HETE + H2O (R07034, EC 1.11.1.12). Catalysed by phospholipid-hydroperoxide glutathione peroxidase: 117231056.
  3-Mercaptolactate <=> Mercaptopyruvate. 3-Mercaptolactate + NAD+ <=> Mercaptopyruvate + NADH + H+ (R03104, EC 1.1.1.27). Catalysed by L-lactate dehydrogenase: 117235077, 117235078, 117235173, 117235192.
  4-Trimethylammoniobutanal <=> 4-Trimethylammoniobutanoate. 4-Trimethylammoniobutanal + NAD+ + H2O <=> 4-Trimethylammoniobutanoate + NADH + H+ (R03283, EC 1.2.1.3). Catalysed by aldehyde dehydrogenase (NAD+): Aldh, 117242272; aldehyde dehydrogenase family 7 member A1: Aldh7A1.
  Pseudouridine <=> Pseudouridine 5'-phosphate. ATP + Pseudouridine <=> ADP + Pseudouridine 5'-phosphate (R03315, EC 2.7.1.83). Catalysed by pseudouridylate synthase / pseudouridine kinase: 117230271.
  Protein lysine <=> Procollagen 5-hydroxy-L-lysine. Protein lysine + 2-Oxoglutarate + Oxygen <=> Procollagen 5-hydroxy-L-lysine + Succinate + CO2 (R03376, EC 1.14.11.4). Catalysed by procollagen-lysine,2-oxoglutarate 5-dioxygenase, invertebrate: Plod (117236424).
  Procollagen 5-hydroxy-L-lysine <=> 5-(D-Galactosyloxy)-L-lysine-procollagen. UDP-alpha-D-galactose + Procollagen 5-hydroxy-L-lysine <=> UDP + 5-(D-Galactosyloxy)-L-lysine-procollagen (R03380, EC 2.4.1.50). Catalysed by collagen beta-1,O-galactosyltransferase: 117236139.
  L-Hydroxylysine <=> 5-Phosphooxy-L-lysine. GTP + L-Hydroxylysine <=> GDP + 5-Phosphooxy-L-lysine (R03378, EC 2.7.1.81). Catalysed by hydroxylysine kinase: 117239865.
  1-(1-Alkenyl)-sn-glycero-3-phosphoethanolamine <=> sn-Glycero-3-phosphoethanolamine. 1-(1-Alkenyl)-sn-glycero-3-phosphoethanolamine + H2O <=> Aldehyde + sn-Glycero-3-phosphoethanolamine (R03415, EC 3.3.2.2). Catalysed by alkenylglycerophosphocholine hydrolase: 117242403.
  1D-myo-Inositol 3,4,5,6-tetrakisphosphate <=> 1D-myo-Inositol 1,3,4,5,6-pentakisphosphate. ATP + 1D-myo-Inositol 3,4,5,6-tetrakisphosphate <=> ADP + 1D-myo-Inositol 1,3,4,5,6-pentakisphosphate (R03479, EC 2.7.1.134). Catalysed by inositol-1,3,4-trisphosphate 5/6-kinase / inositol-tetrakisphosphate 1-kinase: 117234605.
  Phylloquinone <=> Vitamin K1 epoxide. Phylloquinone + Oxidized dithiothreitol + H2O <=> Vitamin K1 epoxide + Dithiothreitol (R03511, EC 1.17.4.4). Catalysed by vitamin-K-epoxide reductase (warfarin-sensitive): Vkor (117237317).
  Vitamin K1 epoxide <=> Phylloquinol. Gla protein + Vitamin K1 epoxide + H2O <=> Gla protein precursor + Phylloquinol + CO2 + Oxygen (R05144, EC 4.1.1.90). Catalysed by vitamin K-dependent gamma-carboxylase: GC (117236017).
  2-Hydroxyglutarate <=> 2-Oxoglutarate. 2-Hydroxyglutarate + FAD <=> 2-Oxoglutarate + FADH2 (R03534, EC 1.1.99.2). Catalysed by 2-hydroxyglutarate dehydrogenase: L2HGDH (117232015).
  Carbamate <=> Carbamoyl phosphate. ATP + Carbamate <=> ADP + Carbamoyl phosphate (R01395, EC 6.3.5.5). Catalysed by carbamoyl-phosphate synthase / aspartate carbamoyltransferase / dihydroorotase: rudimentary.
  Hydrogen selenide <=> Selenophosphoric acid. ATP + Hydrogen selenide + H2O <=> AMP + Selenophosphoric acid + Orthophosphate (R03595, EC 2.7.9.3). Catalysed by selenide, water dikinase: Sps1 (117242254).
  Selenophosphoric acid <=> L-Selenocysteinyl-tRNA(Sec). O-Phosphoseryl-tRNA(Sec) + Selenophosphoric acid + H2O <=> L-Selenocysteinyl-tRNA(Sec) + 2 Orthophosphate (R08224, EC 2.9.1.2). Catalysed by O-phospho-L-seryl-tRNASec:L-selenocysteinyl-tRNA synthase: SecS (117238622).
  Linoleate <=> Phosphatidylcholine. Phosphatidylcholine + H2O <=> 1-Acyl-sn-glycero-3-phosphocholine + Linoleate (R07064, EC 3.1.1.4). Catalysed by secretory phospholipase A2: Pla2, 117232812, 117232898, 117240887, GXIVsPLA2; calcium-independent phospholipase A2: iPLA2-VIA.
  Glutaminyl-tRNA <=> L-Glutamine. ATP + L-Glutamine + tRNA(Gln) <=> AMP + Diphosphate + Glutaminyl-tRNA (R03652, EC 6.1.1.18). Catalysed by glutaminyl-tRNA synthetase: GlnRS (117235903).
  2-Dehydro-3-deoxy-L-fuconate <=> L-Fuconate. L-Fuconate <=> 2-Dehydro-3-deoxy-L-fuconate + H2O (R03688, EC 4.2.1.68). Catalysed by L-fuconate dehydratase: 117238197.
  Aminoacetone <=> Methylglyoxal. Aminoacetone + H2O + Oxygen <=> Methylglyoxal + Ammonia + Hydrogen peroxide (R02529, EC 1.4.3.4). Catalysed by monoamine oxidase: 117242781.
  Tryparedoxin <=> Tryparedoxin disulfide. 2'-Deoxyribonucleoside diphosphate + Tryparedoxin disulfide + H2O <=> Ribonucleoside diphosphate + Tryparedoxin (R08363, EC 1.17.4.1). Catalysed by ribonucleoside-diphosphate reductase subunit M1: RnrL; ribonucleoside-diphosphate reductase subunit M2: RnrS.
  Protein lysine <=> Protein N6-methyl-L-lysine. Protein lysine + S-Adenosyl-L-methionine <=> Protein N6-methyl-L-lysine + S-Adenosyl-L-homocysteine (R03875, EC 2.1.1.354, 2.1.1.355, 2.1.1.356, 2.1.1.357, 2.1.1.359, 2.1.1.360, 2.1.1.361, 2.1.1.367, 2.1.1.60). Catalysed by [histone H3]-lysine9 N-methyltransferase (ecotropic virus integration site 1 protein): 117235525; [histone H3]-lysine4 N-trimethyltransferase ASH1L: ash1 (117233401); [histone H3]-lysine4 N-trimethyltransferase MLL1: trx (117237852); [histone H3]-lysine4 N-trimethyltransferase MLL3: 117230805; [histone H3]-lysine4 N-trimethyltransferase MLL5: upSET (117236509); [histone H3]-lysine9 N-trimethyltransferase SUV39H: Su(var)3-9 (117238512); [histone H3]-lysine9 N-trimethyltransferase EHMT: G9a (117234999); [histone H3]-lysine4 N-trimethyltransferase SETD1: Set1 (117237428); [histone H3]-lysine36 N-trimethyltransferase: Set2 (117236413); [histone H3]-lysine36 N-dimethyltransferase NSD2: NSD (117237020); [histone H3]-lysine4/36 N-trimethyltransferase SMYD: Smyd3 (117233085); [histone H3]-lysine79 N-trimethyltransferase: gpp (117238770); [histone H4]-lysine20 N-methyltransferase SETD8: Set8 (117232767); [histone H3]-lysine27 N-trimethyltransferase EZH2: E(z) (117238218); [histone H3]-lysine36 N-dimethyltransferase SETMAR: 117236420, 117242138; calmodulin-lysine N-methyltransferase: 117232021.

This pathway is Metabolic pathways - Bombus vosnesenskii (yellow-faced bumblebee).
KEGG pathway bvk01100
